One subsystem of Path2Models BMID000000140920, a genome-scale metabolic model of Rahnella aquatilis (strain ATCC 33071 / DSM 4594 / JCM 1683 / NBRC 105701 / NCIMB 13365 / CIP 78.65): 6 reactions and 10 genes.
The model assigns no subsystems; reactions are grouped by the KEGG pathway of their KEGG reaction, so a group may be only a fragment of its pathway. Arrows are two-way because the pipeline did not curate directions.

1. (S)-3-Hydroxybutanoyl-CoA hydro-lyase, EC 4.2.1.-, 4.2.1.116, 4.2.1.17, 4.2.1.55
   H2O + crotonoyl-CoA(4-) <-> (S)-3-hydroxybutanoyl-CoA(4-)  (intracellular)
   Genes: Rahaq2_1281 or Rahaq2_2102 or Rahaq2_4267

2. (S)-3-Hydroxybutanoyl-CoA:NADP+ oxidoreductase, EC 1.1.1.157, 1.1.1.35
   H(+) + acetoacetyl-CoA(4-) + NADPH <-> (S)-3-hydroxybutanoyl-CoA(4-) + NADP(+)  (intracellular)
   Genes: Rahaq2_2101 or Rahaq2_1281 or Rahaq2_4267

3. 4-Carboxymuconolactone carboxy-lyase, EC 4.1.1.44
   H(+) + 2-(carboxylatomethyl)-5-oxo-2,5-dihydro-2-furoate(2-) <-> CO(2) + 5-oxo-4,5-dihydro-2-furylacetate  (intracellular)
   Genes: Rahaq2_1245 or Rahaq2_2733

4. 4-carboxymethylbut-3-en-4-olide enol-lactonohydrolase, EC 3.1.1.24
   H2O + 5-oxo-4,5-dihydro-2-furylacetate <-> H(+) + 3-oxoadipate  (intracellular)
   Genes: Rahaq2_1913

5. acetaldehyde:NAD+ oxidoreductase (CoA-acetylating), EC 1.2.1.10
   H(+) + NADH(2-) + acetyl-CoA(4-) <-> CoA + acetaldehyde + NAD(+)  (intracellular)
   Genes: Rahaq2_2033

6. R03966, EC 5.3.2.-, 5.3.2.6
   (3E)-2-oxohex-3-enedioate <-> (3E)-2-oxohex-3-enedioate  (intracellular)
   Genes: Rahaq2_0135 or Rahaq2_0176

Genes: Rahaq2_1281, Rahaq2_2102, Rahaq2_4267, Rahaq2_1245, Rahaq2_2733, Rahaq2_2101, Rahaq2_1913, Rahaq2_0135, Rahaq2_0176, Rahaq2_2033

Subsystem: Benzoate degradation